One subsystem of rhtoGEM (SysBioChalmers/workshops), a genome-scale metabolic model of Rhodotorula toruloides: 276 reactions and 200 genes (part 1 of 2).

1. 2-deoxy-D-arabino-heptulosonate 7-phosphate synthetase, EC 2.5.1.54
   D-erythrose 4-phosphate + H2O + phosphoenolpyruvate -> 7-phospho-2-dehydro-3-deoxy-D-arabino-heptonic acid + phosphate  (mitochondrion)
   Genes: RHTO_02272 or RHTO_03757
   Note: Included by getModelFromHomology

2. 2-oxo-4-methyl-3-carboxypentanoate decarboxylation, EC 2.6.1.42
   (2S)-2-isopropyl-3-oxosuccinate + H+ -> 4-methyl-2-oxopentanoate + carbon dioxide  (cytoplasm)
   Genes: RHTO_05760 or RHTO_08045
   Note: Included by getModelFromHomology

3. 4-methyl-2-oxopentanoate decarboxylase, EC 4.1.1.-
   4-methyl-2-oxopentanoate + H+ -> 3-methylbutanal + carbon dioxide  (cytoplasm)
   Genes: RHTO_00098
   Note: Identified from homology to Yarrowia lipolytica

4. aldehyde dehydrogenase (isoamyl alcohol, NAD), EC 1.1.1.-, 1.1.1.1, 1.1.1.284
   3-methylbutanal + H+ + NADH -> isoamylol + NAD  (cytoplasm)
   Genes: RHTO_03062 or RHTO_03098 or RHTO_03559
   Note: Included by getModelFromHomology

5. aldehyde dehydrogenase (isoamyl alcohol, NADP), EC 1.1.1.2
   3-methylbutanal + H+ + NADPH -> isoamylol + NADP(+)  (cytoplasm)
   Genes: RHTO_01922 or RHTO_01930 or RHTO_07249 or RHTO_07889
   Note: Included by getModelFromHomology

6. aldehyde dehydrogenase (acetaldehyde, NADP), EC 1.2.1.4
   acetaldehyde + H2O + NADP(+) -> acetate + 2 H+ + NADPH  (cytoplasm)
   Genes: RHTO_04310 or RHTO_04425 or RHTO_05838
   Note: Included by getModelFromHomology

7. acetyl-CoA synthetase, EC 6.2.1.1
   acetate + ATP + coenzyme A -> acetyl-CoA + AMP + diphosphate  (cytoplasm)
   Genes: RHTO_08027
   Note: Included by getModelFromHomology

8. acetyl-CoA C-acetyltransferase, EC 2.3.1.9
   2 acetyl-CoA -> acetoacetyl-CoA + coenzyme A  (cytoplasm)
   Genes: RHTO_00476 or RHTO_02048 or RHTO_02848 or RHTO_07118
   Note: Included by getModelFromHomology

9. hydroxymethylglutaryl CoA synthase, EC 2.3.3.10
   acetoacetyl-CoA + acetyl-CoA + H2O -> 3-hydroxy-3-methylglutaryl-CoA + coenzyme A + H+  (cytoplasm)
   Genes: RHTO_02305
   Note: Included by getModelFromHomology

10. hydroxymethylglutaryl CoA reductase, EC 1.1.1.34
   3-hydroxy-3-methylglutaryl-CoA + 2 H+ + 2 NADPH -> (R)-mevalonate + coenzyme A + 2 NADP(+)  (cytoplasm)
   Genes: RHTO_04045
   Note: Included by getModelFromHomology

11. mevalonate kinase (atp), EC 2.7.1.36
   (R)-mevalonate + ATP -> (R)-5-phosphomevalonic acid + ADP + H+  (cytoplasm)
   Genes: RHTO_02122
   Note: Identified by MENECO to produce biomass components

12. phosphomevalonate kinase, EC 2.7.4.2
   (R)-5-phosphomevalonic acid + ATP -> (R)-5-diphosphomevalonic acid + ADP  (cytoplasm)
   Genes: RHTO_02073
   Note: Included by getModelFromHomology

13. mevalonate pyrophoshate decarboxylase, EC 4.1.1.33
   (R)-5-diphosphomevalonic acid + ATP -> ADP + carbon dioxide + isopentenyl diphosphate + phosphate  (cytoplasm)
   Genes: RHTO_06005
   Note: Included by getModelFromHomology

14. dimethylallyltranstransferase, EC 2.5.1.1, 2.5.1.10
   isopentenyl diphosphate + prenyl diphosphate(3-) -> diphosphate + geranyl diphosphate  (cytoplasm)
   Genes: RHTO_01660
   Note: Included by getModelFromHomology

15. geranyltranstransferase, EC 2.5.1.1, 2.5.1.10
   geranyl diphosphate + isopentenyl diphosphate -> farnesyl diphosphate + diphosphate  (cytoplasm)
   Genes: RHTO_01660
   Note: Included by getModelFromHomology

16. farnesyltranstransferase, EC 2.5.1.-, 2.5.1.1, 2.5.1.10, 2.5.1.29
   farnesyl diphosphate + isopentenyl diphosphate -> geranylgeranyl diphosphate + diphosphate  (cytoplasm)
   Genes: RHTO_01660 or RHTO_02504
   Note: Included by getModelFromHomology

17. squalene synthase, EC 2.5.1.21
   2 farnesyl diphosphate + H+ + NADPH -> 2 diphosphate + NADP(+) + squalene  (cytoplasm)
   Genes: RHTO_02590
   Note: Included by getModelFromHomology

18. aldehyde dehydrogenase (indole-3-acetaldehyde, NADP), EC 1.2.1.4
   H2O + indol-3-ylacetaldehyde + NADP(+) -> 2 H+ + indole-3-acetate + NADPH  (cytoplasm)
   Genes: RHTO_04310 or RHTO_04425 or RHTO_05838
   Note: Included by getModelFromHomology

19. C-3 sterol dehydrogenase, EC 1.1.1.170
   NADP(+) + zymosterol intermediate 1c -> carbon dioxide + H+ + NADPH + zymosterol intermediate 2  (cytoplasm)
   Genes: RHTO_01752 or RHTO_05176
   Note: Included by getModelFromHomology

20. C-3 sterol keto reductase (zymosterol), EC 1.1.1.270
   H+ + NADPH + zymosterol intermediate 2 -> NADP(+) + zymosterol  (cytoplasm)
   Genes: RHTO_07171
   Note: Identified by MENECO to produce biomass components

21. glucose 6-phosphate dehydrogenase, EC 1.1.1.49
   D-glucose 6-phosphate + NADP(+) -> 6-O-phosphono-D-glucono-1,5-lactone + H+ + NADPH  (cytoplasm)
   Genes: RHTO_07853
   Note: Included by getModelFromHomology

22. 6-phosphogluconolactonase, EC 3.1.1.31
   6-O-phosphono-D-glucono-1,5-lactone + H2O -> 6-phospho-D-gluconate + H+  (cytoplasm)
   Genes: RHTO_07939
   Note: Included by getModelFromHomology

23. phosphogluconate dehydrogenase, EC 1.1.1.44
   6-phospho-D-gluconate + NADP(+) -> carbon dioxide + D-ribulose 5-phosphate + NADPH  (cytoplasm)
   Genes: RHTO_02788
   Note: Included by getModelFromHomology

24. ribose-5-phosphate isomerase, EC 5.3.1.6
   D-ribulose 5-phosphate <-> ribose-5-phosphate  (cytoplasm)
   Genes: RHTO_06311
   Note: Included by getModelFromHomology

25. phosphopentomutase, EC 5.4.2.2, 5.4.2.7
   alpha-D-ribose 1-phosphate(2-) <-> ribose-5-phosphate  (cytoplasm)
   Genes: RHTO_01766 or RHTO_07820
   Note: Included by getModelFromHomology

26. phosphoribosylpyrophosphate synthetase, EC 2.7.6.1
   ATP + ribose-5-phosphate -> AMP + H+ + PRPP  (cytoplasm)
   Genes: RHTO_02591 or RHTO_04328
   Note: Included by getModelFromHomology

27. anthranilate phosphoribosyltransferase, EC 2.4.2.18
   anthranilate + PRPP -> diphosphate + N-(5-phospho-beta-D-ribosyl)anthranilate  (cytoplasm)
   Genes: RHTO_07763
   Note: Included by getModelFromHomology

28. phosphoribosylanthranilate isomerase, EC 5.3.1.24
   N-(5-phospho-beta-D-ribosyl)anthranilate -> 1-(2-carboxyphenylamino)-1-deoxy-D-ribulose 5-phosphate  (cytoplasm)
   Genes: RHTO_02564
   Note: Identified from homology to Yarrowia lipolytica

29. indole-3-glycerol-phosphate synthase, EC 4.1.1.48, 4.1.3.27
   1-(2-carboxyphenylamino)-1-deoxy-D-ribulose 5-phosphate + H+ -> 1-C-(indol-3-yl)glycerol 3-phosphate + carbon dioxide + H2O  (cytoplasm)
   Genes: RHTO_02564
   Note: Included by getModelFromHomology

30. tryptophan synthase (indoleglycerol phosphate), EC 4.2.1.20
   1-C-(indol-3-yl)glycerol 3-phosphate + L-serine -> glyceraldehyde 3-phosphate + H2O + L-tryptophan  (cytoplasm)
   Genes: RHTO_04213 or RHTO_04214
   Note: Included by getModelFromHomology

31. fructose-bisphosphate aldolase, EC 4.1.2.13
   D-fructose 1,6-bisphosphate <-> dihydroxyacetone phosphate + glyceraldehyde 3-phosphate  (cytoplasm)
   Genes: RHTO_03043
   Note: Included by getModelFromHomology

32. D-fructose 1-phosphate D-glyceraldehyde-3-phosphate-lyase, EC 4.1.2.13
   D-fructose 1-phosphate <-> D-glyceraldehyde + dihydroxyacetone phosphate  (cytoplasm)
   Genes: RHTO_03043
   Note: Included by getModelFromHomology

33. sedoheptulose 1,7-bisphosphate D-glyceraldehyde-3-phosphate-lyase, EC 4.1.2.13
   sedoheptulose 1,7-bisphosphate <-> D-erythrose 4-phosphate + dihydroxyacetone phosphate  (cytoplasm)
   Genes: RHTO_03043
   Note: Included by getModelFromHomology

34. 3-deoxy-D-arabino-heptulosonate 7-phosphate synthetase, EC 2.5.1.54
   D-erythrose 4-phosphate + H2O + phosphoenolpyruvate -> 7-phospho-2-dehydro-3-deoxy-D-arabino-heptonic acid + phosphate  (cytoplasm)
   Genes: RHTO_02272 or RHTO_03757
   Note: Included by getModelFromHomology

35. 3-dehydroquinate synthase, EC 1.1.1.25, 2.5.1.19, 2.7.1.71, 4.2.1.10, 4.2.3.4
   7-phospho-2-dehydro-3-deoxy-D-arabino-heptonic acid -> 3-dehydroquinate + phosphate  (cytoplasm)
   Genes: RHTO_01057
   Note: Included by getModelFromHomology

36. 3-dehydroquinate dehydratase, EC 1.1.1.25, 2.5.1.19, 2.7.1.71, 4.2.1.10, 4.2.3.4
   3-dehydroquinate -> 3-dehydroshikimate + H2O  (cytoplasm)
   Genes: RHTO_01057
   Note: Included by getModelFromHomology

37. shikimate dehydrogenase, EC 1.1.1.25, 2.5.1.19, 2.7.1.71, 4.2.1.10, 4.2.3.4
   3-dehydroshikimate + H+ + NADPH -> NADP(+) + shikimate  (cytoplasm)
   Genes: RHTO_01057
   Note: Included by getModelFromHomology

38. isocitrate dehydrogenase (NADP), EC 1.1.1.42
   isocitrate + NADP(+) -> 2-oxoglutarate + carbon dioxide + NADPH  (cytoplasm)
   Genes: RHTO_04315
   Note: Included by getModelFromHomology

39. 2-aminoadipate transaminase, EC 2.6.1.39, 2.6.1.57, 2.6.1.7
   2-oxoadipic acid + L-glutamate <-> 2-oxoglutarate + L-2-aminoadipate  (cytoplasm)
   Genes: RHTO_07353
   Note: Included by getModelFromHomology

40. aspartate transaminase, EC 2.6.1.1
   2-oxoglutarate + L-aspartate <-> L-glutamate + oxaloacetate  (cytoplasm)
   Genes: RHTO_00425 or RHTO_01027
   Note: Included by getModelFromHomology

41. glutamate 5-kinase, EC 2.7.2.11
   ATP + L-glutamate -> ADP + L-gamma-glutamyl phosphate  (cytoplasm)
   Genes: RHTO_02811
   Note: Included by getModelFromHomology

42. glutamate-5-semialdehyde dehydrogenase, EC 1.2.1.41
   H+ + L-gamma-glutamyl phosphate + NADPH -> L-glutamic 5-semialdehyde + NADP(+) + phosphate  (cytoplasm)
   Genes: RHTO_05993
   Note: Included by getModelFromHomology

43. prephenate dehydrogenase (NADP), EC 1.3.1.13
   NADP(+) + prephenate -> 3-(4-hydroxyphenyl)pyruvate + carbon dioxide + NADPH  (cytoplasm)
   Genes: RHTO_05944
   Note: Included by getModelFromHomology

44. tyrosine transaminase, EC 2.6.1.39, 2.6.1.57
   3-(4-hydroxyphenyl)pyruvate + L-glutamate <-> 2-oxoglutarate + L-tyrosine  (cytoplasm)
   Genes: RHTO_00143 or RHTO_01136 or RHTO_07034
   Note: Identified by MENECO to produce biomass components

45. glutamate synthase (NADH2), EC 1.4.1.14
   2-oxoglutarate + H+ + L-glutamine + NADH -> 2 L-glutamate + NAD  (cytoplasm)
   Genes: RHTO_00025
   Note: Included by getModelFromHomology

46. histidinol-phosphate transaminase, EC 2.6.1.9
   3-(imidazol-4-yl)-2-oxopropyl dihydrogen phosphate + L-glutamate -> 2-oxoglutarate + L-histidinol phosphate  (cytoplasm)
   Genes: RHTO_06254
   Note: Included by getModelFromHomology

47. isoleucine transaminase, EC 2.6.1.42
   2-oxoglutarate + L-isoleucine <-> (S)-3-methyl-2-oxopentanoate + L-glutamate  (cytoplasm)
   Genes: RHTO_05760 or RHTO_08045
   Note: Included by getModelFromHomology

48. 3-methyl-2-oxopentanoate decarboxylase, EC 4.1.1.-, 4.1.1.1, 4.1.1.43, 4.1.1.74
   (S)-3-methyl-2-oxopentanoate + H+ -> 2-methylbutanal + carbon dioxide  (cytoplasm)
   Genes: RHTO_00098
   Note: Included by getModelFromHomology

49. aldehyde dehydrogenase (2-methylbutanol, NAD), EC 1.1.1.-, 1.1.1.1, 1.1.1.284
   2-methylbutanal + H+ + NADH -> 2-methylbutanol + NAD  (cytoplasm)
   Genes: RHTO_03062 or RHTO_03098 or RHTO_03559
   Note: Included by getModelFromHomology

50. aldehyde dehydrogenase (2-methylbutanol, NADP), EC 1.1.1.-, 1.1.1.2
   2-methylbutanal + H+ + NADPH -> 2-methylbutanol + NADP(+)  (cytoplasm)
   Genes: RHTO_00641 or RHTO_01922 or RHTO_01930 or RHTO_03963 or RHTO_06555 or RHTO_07249 or RHTO_07889
   Note: Included by getModelFromHomology

51. leucine transaminase, EC 2.6.1.42
   2-oxoglutarate + L-leucine <-> 4-methyl-2-oxopentanoate + L-glutamate  (cytoplasm)
   Genes: RHTO_05760 or RHTO_08045
   Note: Included by getModelFromHomology

52. phenylalanine transaminase, EC 2.6.1.39, 2.6.1.57
   2-oxoglutarate + L-phenylalanine <-> keto-phenylpyruvate + L-glutamate  (cytoplasm)
   Genes: RHTO_00143 or RHTO_01136 or RHTO_07034
   Note: Identified by MENECO to produce biomass components

53. phenylalanine transaminase, EC 2.6.1.57, 2.6.1.7
   L-phenylalanine + pyruvate <-> keto-phenylpyruvate + L-alanine  (cytoplasm)
   Genes: RHTO_07034
   Note: Identified by MENECO to produce biomass components

54. tryptophan transaminase, EC 2.6.1.57, 2.6.1.7
   keto-phenylpyruvate + L-tryptophan -> indole-3-pyruvate + L-phenylalanine  (cytoplasm)
   Genes: RHTO_07034
   Note: Identified by MENECO to produce biomass components

55. indole-3-pyruvate decarboxylase, EC 4.1.1.-, 4.1.1.1, 4.1.1.43, 4.1.1.74
   H+ + indole-3-pyruvate -> carbon dioxide + indol-3-ylacetaldehyde  (cytoplasm)
   Genes: RHTO_00098
   Note: Included by getModelFromHomology

56. aldehyde dehydrogenase (tryptophol, NAD), EC 1.1.1.-, 1.1.1.1, 1.1.1.284
   H+ + indol-3-ylacetaldehyde + NADH -> NAD + tryptophol  (cytoplasm)
   Genes: RHTO_03062 or RHTO_03098 or RHTO_03559
   Note: Included by getModelFromHomology

57. alanine glyoxylate aminotransferase, EC 2.6.1.44
   glyoxylate + L-alanine -> L-glycine + pyruvate  (cytoplasm)
   Genes: RHTO_05191
   Note: Included by getModelFromHomology

58. glycine hydroxymethyltransferase, EC 2.1.2.1
   L-serine + THF <-> 5,10-methylenetetrahydrofolate + H2O + L-glycine  (cytoplasm)
   Genes: RHTO_04131
   Note: Included by getModelFromHomology

59. phosphoribosylglycinamidine synthetase, EC 6.3.3.1, 6.3.4.13
   5-phosphoribosylamine + ATP + L-glycine -> 5-phospho-ribosyl-glycineamide + ADP + H+ + phosphate  (cytoplasm)
   Genes: RHTO_01050
   Note: Included by getModelFromHomology

60. glycinamide ribotide transformylase, EC 2.1.2.2
   10-formyl-THF + 5-phospho-ribosyl-glycineamide -> 5'-phosphoribosyl-N-formylglycineamide + H+ + THF  (cytoplasm)
   Genes: RHTO_01888
   Note: Included by getModelFromHomology

61. 5'-phosphoribosylformyl glycinamidine synthetase, EC 6.3.5.3
   5'-phosphoribosyl-N-formylglycineamide + ATP + H2O + L-glutamine -> 5'-phosphoribosyl-N-formylglycineamidine + ADP + H+ + L-glutamate + phosphate  (cytoplasm)
   Genes: RHTO_02389
   Note: Included by getModelFromHomology

62. phopshoribosylaminoimidazole synthetase, EC 6.3.3.1, 6.3.4.13
   5'-phosphoribosyl-N-formylglycineamidine + ATP -> 5'-phosphoribosyl-5-aminoimidazole + ADP + 2 H+ + phosphate  (cytoplasm)
   Genes: RHTO_01050
   Note: Included by getModelFromHomology

63. phosphoserine transaminase, EC 2.6.1.52
   3-phospho-hydroxypyruvate + L-glutamate -> 2-oxoglutarate + 3-phospho-serine  (cytoplasm)
   Genes: RHTO_03027
   Note: Included by getModelFromHomology

64. L-erythro-4-hydroxyglutamate:2-oxoglutarate aminotransferase, EC 2.6.1.1
   2-oxoglutarate + erythro-4-hydroxy-L-glutamic acid -> 4-hydroxy-2-oxoglutarate + L-glutamate  (cytoplasm)
   Genes: RHTO_00425 or RHTO_01027
   Note: Included by getModelFromHomology

65. saccharopine dehydrogenase (NADP, L-glutamate forming), EC 1.5.1.10
   H+ + L-allysine + L-glutamate + NADPH -> H2O + L-saccharopine + NADP(+)  (cytoplasm)
   Genes: RHTO_03324 or RHTO_04540
   Note: Included by getModelFromHomology

66. saccharopine dehydrogenase (NAD, L-lysine forming), EC 1.5.1.7
   H2O + L-saccharopine + NAD -> 2-oxoglutarate + H+ + L-lysine + NADH  (cytoplasm)
   Genes: RHTO_03579
   Note: Included by getModelFromHomology

67. ornithine transaminase, EC 2.6.1.13
   2-oxoglutarate + ornithine -> L-glutamate + L-glutamic 5-semialdehyde  (cytoplasm)
   Genes: RHTO_02358
   Note: Included by getModelFromHomology

68. valine transaminase, EC 2.6.1.42
   2-oxoglutarate + L-valine <-> 3-methyl-2-oxobutanoate + L-glutamate  (cytoplasm)
   Genes: RHTO_05760 or RHTO_08045
   Note: Included by getModelFromHomology

69. 3-methyl-2-oxobutanoate decarboxylase, EC 4.1.1.-, 4.1.1.1, 4.1.1.43, 4.1.1.74
   3-methyl-2-oxobutanoate + H+ -> carbon dioxide + isobutyraldehyde  (cytoplasm)
   Genes: RHTO_00098
   Note: Included by getModelFromHomology

70. aldehyde dehydrogenase (isobutyl alcohol, NAD), EC 1.1.1.-, 1.1.1.1, 1.1.1.284
   H+ + isobutyraldehyde + NADH -> isobutanol + NAD  (cytoplasm)
   Genes: RHTO_03062 or RHTO_03098 or RHTO_03559
   Note: Included by getModelFromHomology

71. aldehyde dehydrogenase (isobutyl alcohol, NADP), EC 1.1.1.2
   H+ + isobutyraldehyde + NADPH -> isobutanol + NADP(+)  (cytoplasm)
   Genes: RHTO_01922 or RHTO_01930 or RHTO_07249 or RHTO_07889
   Note: Included by getModelFromHomology

72. tryptophan transaminase, EC 2.6.1.39, 2.6.1.57
   2-oxoglutarate + L-tryptophan -> indole-3-pyruvate + L-glutamate  (cytoplasm)
   Genes: RHTO_00143 or RHTO_01136 or RHTO_07034
   Note: Identified by MENECO to produce biomass components

73. phosphoserine phosphatase (L-serine), EC 3.1.3.3
   3-phospho-serine + H2O -> L-serine + phosphate  (cytoplasm)
   Genes: RHTO_03868
   Note: Identified from homology, manual curation

74. cystathionine beta-synthase, EC 4.2.1.22
   L-homocysteine + L-serine -> H2O + L-cystathionine  (cytoplasm)
   Genes: RHTO_00024
   Note: Included by getModelFromHomology

75. cystathionine g-lyase, EC 4.4.1.1
   H2O + L-cystathionine -> 2-oxobutanoate + ammonium + L-cysteine  (cytoplasm)
   Genes: RHTO_01498 or RHTO_02122
   Note: Included by getModelFromHomology

76. cystathionine gamma-synthase, EC 2.5.1.48
   L-cysteine + O-acetyl-L-homoserine -> acetate + H+ + L-cystathionine  (cytoplasm)
   Genes: RHTO_00815
   Note: Included by getModelFromHomology

77. O-succinylhomoserine lyase (L-cysteine), EC 4.4.1.1
   L-cysteine + O-succinyl-L-homoserine <-> H+ + L-cystathionine + succinate  (cytoplasm)
   Genes: RHTO_00815 or RHTO_01498 or RHTO_02122
   Note: Included by getModelFromHomology

78. L-serine deaminase, EC 4.3.1.17, 4.3.1.19
   L-serine -> ammonium + pyruvate  (cytoplasm)
   Genes: RHTO_04169
   Note: Included by getModelFromHomology

79. pyruvate decarboxylase, EC 4.1.1.-, 4.1.1.1, 4.1.1.43, 4.1.1.74
   H+ + pyruvate -> acetaldehyde + carbon dioxide  (cytoplasm)
   Genes: RHTO_00098
   Note: Included by getModelFromHomology

80. acetaldehyde condensation, EC 4.1.1.-, 4.1.1.1, 4.1.1.43, 4.1.1.74
   2 acetaldehyde -> (R)-acetoin  (cytoplasm)
   Genes: RHTO_00098
   Note: Included by getModelFromHomology

81. pyruvate decarboxylase (acetoin-forming), EC 4.1.1.-, 4.1.1.1, 4.1.1.43, 4.1.1.74
   acetaldehyde + H+ + pyruvate -> (R)-acetoin + carbon dioxide  (cytoplasm)
   Genes: RHTO_00098
   Note: Included by getModelFromHomology

82. alcohol dehydrogenase, (acetaldehyde to ethanol), EC 1.1.1.1
   acetaldehyde + H+ + NADH -> ethanol + NAD  (cytoplasm)
   Genes: RHTO_03062 or RHTO_03098
   Note: Included by getModelFromHomology

83. alcohol dehydrogenase (ethanol to acetaldehyde), EC 1.1.1.1
   ethanol + NAD -> acetaldehyde + H+ + NADH  (cytoplasm)
   Genes: RHTO_00513 or RHTO_00517 or RHTO_03062 or RHTO_03098
   Note: Included by getModelFromHomology

84. tyrosine transaminase, EC 2.6.1.57, 2.6.1.7
   3-(4-hydroxyphenyl)pyruvate + L-alanine <-> L-tyrosine + pyruvate  (cytoplasm)
   Genes: RHTO_07034
   Note: Identified by MENECO to produce biomass components

85. phosphoribosylaminoimidazolecarboxamide formyltransferase, EC 2.1.2.3, 3.5.4.10
   10-formyl-THF + AICAR <-> phosphoribosyl-formamido-carboxamide + THF  (cytoplasm)
   Genes: RHTO_04819
   Note: Included by getModelFromHomology

86. inosine monophosphate cyclohydrolase, EC 2.1.2.3, 3.5.4.10
   phosphoribosyl-formamido-carboxamide <-> H2O + IMP  (cytoplasm)
   Genes: RHTO_04819
   Note: Included by getModelFromHomology

87. malate dehydrogenase, cytoplasmic, EC 1.1.1.37
   (S)-malate + NAD <-> H+ + NADH + oxaloacetate  (cytoplasm)
   Genes: RHTO_03745 or RHTO_04363
   Note: Included by getModelFromHomology

88. phosphoenolpyruvate carboxykinase, EC 4.1.1.49
   ATP + oxaloacetate -> ADP + carbon dioxide + phosphoenolpyruvate  (cytoplasm)
   Genes: RHTO_07480
   Note: Included by getModelFromHomology

89. 3-phosphoshikimate 1-carboxyvinyltransferase, EC 1.1.1.25, 2.5.1.19, 2.7.1.71, 4.2.1.10, 4.2.3.4
   3-phosphoshikimic acid + phosphoenolpyruvate -> 5-O-(1-carboxyvinyl)-3-phosphoshikimic acid + phosphate  (cytoplasm)
   Genes: RHTO_01057
   Note: Included by getModelFromHomology

90. chorismate synthase, EC 4.2.3.5
   5-O-(1-carboxyvinyl)-3-phosphoshikimic acid -> chorismate + phosphate  (cytoplasm)
   Genes: RHTO_05784
   Note: Included by getModelFromHomology

91. anthranilate synthase, EC 4.1.3.27
   chorismate + L-glutamine -> anthranilate + H+ + L-glutamate + pyruvate  (cytoplasm)
   Genes: RHTO_02730 and RHTO_02564
   Note: Included by getModelFromHomology

92. chorismate mutase, EC 5.4.99.5
   chorismate -> prephenate  (cytoplasm)
   Genes: RHTO_03895
   Note: Included by getModelFromHomology

93. prephenate dehydratase, EC 4.2.1.51
   H+ + prephenate -> carbon dioxide + H2O + keto-phenylpyruvate  (cytoplasm)
   Genes: RHTO_03474
   Note: Included by getModelFromHomology

94. enolase, EC 4.2.1.11
   2-phospho-D-glyceric acid <-> H2O + phosphoenolpyruvate  (cytoplasm)
   Genes: RHTO_00323
   Note: Included by getModelFromHomology

95. pyruvate kinase, EC 2.7.1.40
   ADP + H+ + phosphoenolpyruvate -> ATP + pyruvate  (cytoplasm)
   Genes: RHTO_01610
   Note: Included by getModelFromHomology

96. L-aminoadipate-semialdehyde dehydrogenase (NADPH), EC 1.2.1.31, 1.2.1.95, 2.7.8.7
   ATP + H+ + L-2-aminoadipate + NADPH -> AMP + diphosphate + L-allysine + NADP(+)  (cytoplasm)
   Genes: RHTO_01494 and RHTO_06911
   Note: Identified by MENECO to produce biomass components

97. shikimate kinase, EC 1.1.1.25, 2.5.1.19, 2.7.1.71, 4.2.1.10, 4.2.3.4
   ATP + shikimate -> 3-phosphoshikimic acid + ADP + H+  (cytoplasm)
   Genes: RHTO_01057
   Note: Included by getModelFromHomology

98. transaldolase, EC 2.2.1.2
   glyceraldehyde 3-phosphate + sedoheptulose 7-phosphate <-> D-erythrose 4-phosphate + D-fructose 6-phosphate  (cytoplasm)
   Genes: RHTO_06955
   Note: Included by getModelFromHomology

99. transketolase 2, EC 2.2.1.1
   D-erythrose 4-phosphate + D-xylulose 5-phosphate <-> D-fructose 6-phosphate + glyceraldehyde 3-phosphate  (cytoplasm)
   Genes: RHTO_03248 or RHTO_03251
   Note: Included by getModelFromHomology

100. glucose-6-phosphate isomerase, EC 5.3.1.9
   D-glucose 6-phosphate <-> D-fructose 6-phosphate  (cytoplasm)
   Genes: RHTO_04058
   Note: Included by getModelFromHomology

101. glutamine-fructose-6-phosphate transaminase, EC 2.6.1.16
   D-fructose 6-phosphate + L-glutamine -> alpha-D-glucosamine 6-phosphate + L-glutamate  (cytoplasm)
   Genes: RHTO_02328 or RHTO_02329
   Note: Included by getModelFromHomology

102. phosphoglucosamine mutase, EC 5.4.2.3
   alpha-D-glucosamine 1-phosphate <-> alpha-D-glucosamine 6-phosphate  (cytoplasm)
   Genes: RHTO_01639
   Note: Included by getModelFromHomology

103. mannose-6-phosphate isomerase, EC 5.3.1.8
   D-mannose 6-phosphate <-> D-fructose 6-phosphate  (cytoplasm)
   Genes: RHTO_04622
   Note: Included by getModelFromHomology

104. phosphofructokinase, EC 2.7.1.11
   ATP + D-fructose 6-phosphate -> ADP + D-fructose 1,6-bisphosphate + H+  (cytoplasm)
   Genes: RHTO_00494
   Note: Included by getModelFromHomology

105. fructose-bisphosphatase, EC 3.1.3.11
   D-fructose 1,6-bisphosphate + H2O -> D-fructose 6-phosphate + phosphate  (cytoplasm)
   Genes: RHTO_03046
   Note: Included by getModelFromHomology

106. glyceraldehyde-3-phosphate dehydrogenase, EC 1.2.1.12
   glyceraldehyde 3-phosphate + NAD + phosphate <-> 1,3-bisphospho-D-glycerate + H+ + NADH  (cytoplasm)
   Genes: RHTO0S_19e00408g or RHTO_01292 or RHTO_03746
   Note: Included by getModelFromHomology

107. diphosphoglyceromutase, EC 5.4.2.11
   1,3-bisphospho-D-glycerate <-> 2,3-bisphospho-D-glyceric acid + H+  (cytoplasm)
   Genes: RHTO_04793 or RHTO_07773
   Note: Included by getModelFromHomology

108. phosphoglycerate kinase, EC 2.7.2.3
   1,3-bisphospho-D-glycerate + ADP <-> 3-phosphonato-D-glycerate(3-) + ATP  (cytoplasm)
   Genes: RHTO0S_30e00254g or RHTO_00033
   Note: Included by getModelFromHomology

109. phosphoglycerate dehydrogenase, EC 1.1.1.399, 1.1.1.95
   3-phosphonato-D-glycerate(3-) + NAD -> 3-phospho-hydroxypyruvate + H+ + NADH  (cytoplasm)
   Genes: RHTO_00279 or RHTO_07093
   Note: Included by getModelFromHomology

110. phosphoglycerate mutase, EC 5.4.2.11
   3-phosphonato-D-glycerate(3-) <-> 2-phospho-D-glyceric acid  (cytoplasm)
   Genes: RHTO_04793 or RHTO_07535 or RHTO_07773
   Note: Included by getModelFromHomology

111. transketolase 1, EC 2.2.1.1
   D-xylulose 5-phosphate + ribose-5-phosphate <-> glyceraldehyde 3-phosphate + sedoheptulose 7-phosphate  (cytoplasm)
   Genes: RHTO_03248 or RHTO_03251
   Note: Included by getModelFromHomology

112. triose-phosphate isomerase, EC 5.3.1.1
   dihydroxyacetone phosphate <-> glyceraldehyde 3-phosphate  (cytoplasm)
   Genes: RHTO_01329
   Note: Included by getModelFromHomology

113. phosphofructokinase (s7p), EC 2.7.1.11
   ATP + sedoheptulose 7-phosphate -> ADP + H+ + sedoheptulose 1,7-bisphosphate  (cytoplasm)
   Genes: RHTO_00494
   Note: Included by getModelFromHomology

114. sedoheptulose bisphosphatase, EC 3.1.3.37
   sedoheptulose 1,7-bisphosphate -> phosphate + sedoheptulose 7-phosphate  (cytoplasm)
   Genes: RHTO_05036
   Note: Included by getModelFromHomology

115. phosphoribosylpyrophosphate amidotransferase, EC 2.4.2.14
   H2O + L-glutamine + PRPP -> 5-phosphoribosylamine + diphosphate + L-glutamate  (cytoplasm)
   Genes: RHTO_02924
   Note: Included by getModelFromHomology

116. ribulose 5-phosphate 3-epimerase, EC 5.1.3.1
   D-ribulose 5-phosphate <-> D-xylulose 5-phosphate  (cytoplasm)
   Genes: RHTO_05984
   Note: Included by getModelFromHomology

117. S-adenosyl-methionine delta-24-sterol-c-methyltransferase, EC 2.1.1.41
   S-adenosyl-L-methionine + zymosterol -> fecosterol + H+ + S-adenosyl-L-homocysteine  (cytoplasm)
   Genes: RHTO_00856
   Note: Included by getModelFromHomology

118. C-8 sterol isomerase, EC 5.-.-.-
   fecosterol -> episterol  (cytoplasm)
   Genes: RHTO_02709
   Note: Included by getModelFromHomology

119. C-5 sterol desaturase, EC 1.14.19.20
   episterol + H+ + NADPH + oxygen -> ergosta-5,7,24(28)-trien-3beta-ol + 2 H2O + NADP(+)  (cytoplasm)
   Genes: RHTO_05229
   Note: Included by getModelFromHomology

120. C-22 sterol desaturase (NADP), EC 1.14.19.41
   ergosta-5,7,24(28)-trien-3beta-ol + H+ + NADPH + oxygen -> ergosta-5,7,22,24(28)-tetraen-3beta-ol + 2 H2O + NADP(+)  (cytoplasm)
   Genes: RHTO_01252
   Note: Included by getModelFromHomology

121. isopentenyl-diphosphate D-isomerase, EC 5.3.3.2
   isopentenyl diphosphate <-> prenyl diphosphate(3-)  (cytoplasm)
   Genes: RHTO_05138
   Note: Included by getModelFromHomology

122. mevalonate kinase (ctp), EC 2.7.1.36
   (R)-mevalonate + CTP -> (R)-5-phosphomevalonic acid + CDP + H+  (cytoplasm)
   Genes: RHTO_02122
   Note: Identified by MENECO to produce biomass components

123. nucleoside diphosphate kinase, EC 2.7.4.6
   ATP + CDP -> ADP + CTP  (cytoplasm)
   Genes: RHTO_03292
   Note: Included by getModelFromHomology

124. mevalonate kinase (gtp), EC 2.7.1.36
   (R)-mevalonate + GTP -> (R)-5-phosphomevalonic acid + GDP + H+  (cytoplasm)
   Genes: RHTO_02122
   Note: Identified by MENECO to produce biomass components

125. mevalonate kinase (UTP), EC 2.7.1.36
   (R)-mevalonate + UTP -> (R)-5-phosphomevalonic acid + H+ + UDP  (cytoplasm)
   Genes: RHTO_02122
   Note: Identified by MENECO to produce biomass components

126. homoserine O-trans-acetylase, EC 2.3.1.31
   acetyl-CoA + L-homoserine -> coenzyme A + O-acetyl-L-homoserine  (cytoplasm)
   Genes: RHTO_02871 or RHTO_04917
   Note: Included by getModelFromHomology

127. O-acetylhomoserine (thiol)-lyase, EC 2.5.1.47, 2.5.1.49
   methanethiol + O-acetyl-L-homoserine -> acetate + H+ + L-methionine  (cytoplasm)
   Genes: RHTO_02616
   Note: Included by getModelFromHomology

128. O-acetylhomoserine (thiol)-lyase, EC 2.5.1.47, 2.5.1.49
   hydrogen sulfide + O-acetyl-L-homoserine -> acetate + H+ + L-homocysteine  (cytoplasm)
   Genes: RHTO_02616
   Note: Included by getModelFromHomology

129. 2-oxo-4-methyl-3-carboxypentanoate decarboxylation, EC 2.6.1.42
   (2S)-2-isopropyl-3-oxosuccinate + H+ -> 4-methyl-2-oxopentanoate + carbon dioxide  (mitochondrion)
   Genes: RHTO_05760 or RHTO_08045
   Note: Included by getModelFromHomology

130. leucine transaminase, EC 2.6.1.42
   2-oxoglutarate + L-leucine <-> 4-methyl-2-oxopentanoate + L-glutamate  (mitochondrion)
   Genes: RHTO_05760 or RHTO_08045
   Note: Included by getModelFromHomology

131. acteylornithine transaminase, EC 2.6.1.11
   2-acetamido-5-oxopentanoate + L-glutamate -> 2-oxoglutarate + N(2)-acetyl-L-ornithine  (mitochondrion)
   Genes: RHTO_07003
   Note: Included by getModelFromHomology

132. isoleucine transaminase, EC 2.6.1.42
   2-oxoglutarate + L-isoleucine <-> (S)-3-methyl-2-oxopentanoate + L-glutamate  (mitochondrion)
   Genes: RHTO_05760 or RHTO_08045
   Note: Included by getModelFromHomology

133. aspartate transaminase, EC 2.6.1.1
   L-glutamate + oxaloacetate -> 2-oxoglutarate + L-aspartate  (mitochondrion)
   Genes: RHTO_01027
   Note: Included by getModelFromHomology

134. L-erythro-4-hydroxyglutamate:2-oxoglutarate aminotransferase, EC 2.6.1.1
   2-oxoglutarate + erythro-4-hydroxy-L-glutamic acid -> 4-hydroxy-2-oxoglutarate + L-glutamate  (mitochondrion)
   Genes: RHTO_01027
   Note: Included by getModelFromHomology

135. N-acteylglutamate synthase, EC 2.3.1.1, 2.3.1.35
   acetyl-CoA + L-glutamate -> coenzyme A + H+ + N-acetyl-L-glutamate  (mitochondrion)
   Genes: RHTO_05134
   Note: Included by getModelFromHomology

136. acetylglutamate kinase, EC 1.2.1.38, 2.7.2.8
   ATP + N-acetyl-L-glutamate -> ADP + N-acetyl-L-gamma-glutamyl phosphate  (mitochondrion)
   Genes: RHTO_01392
   Note: Included by getModelFromHomology

137. N-acetyl-g-glutamyl-phosphate reductase, EC 1.2.1.38, 2.7.2.8
   H+ + N-acetyl-L-gamma-glutamyl phosphate + NADPH -> 2-acetamido-5-oxopentanoate + NADP(+) + phosphate  (mitochondrion)
   Genes: RHTO_01392
   Note: Included by getModelFromHomology

138. aldehyde dehydrogenase (acetylaldehyde, NADP), EC 1.2.1.5
   acetaldehyde + H2O + NADP(+) -> acetate + 2 H+ + NADPH  (mitochondrion)
   Genes: RHTO_02062 or RHTO_04310 or RHTO_04425 or RHTO_05838
   Note: Included by getModelFromHomology

Subsystem: Biosynthesis of antibiotics